One subsystem of Path2Models BMID000000140692, a genome-scale metabolic model of Ignicoccus hospitalis (strain KIN4/I / DSM 18386 / JCM 14125): 27 reactions and 28 genes.
The model assigns no subsystems; reactions are grouped by the KEGG pathway of their KEGG reaction, so a group may be only a fragment of its pathway. Arrows are two-way because the pipeline did not curate directions.

1. ATP:L-aspartate 4-phosphotransferase, EC 2.7.2.4
   ATP + L-aspartate(1-) ⇌ 4-phosphonato-L-aspartic acid(2-) + ADP  (intracellular)
   Genes: IGNI_RS01040 [Igni_0199] or MetaCyc_GHYN_584_MONOMER or MetaCyc_GHYN_209_MONOMER

2. L-Aspartate-4-semialdehyde:NADP+ oxidoreductase (phosphorylating), EC 1.2.1.11
   H(+) + 4-phosphonato-L-aspartic acid(2-) + NADPH ⇌ L-aspartate 4-semialdehyde + NADP(+) + phosphate  (intracellular)
   Genes: asd [Igni_0752] or MetaCyc_GHYN_774_MONOMER

3. 5-Methylthio-5-deoxy-D-ribose-1-phosphate ketol-isomerase, EC 5.3.1.23
   S-methyl-5-thio-alpha-D-ribose 1-phosphate(2-) ⇌ S-methyl-5-thio-D-ribulose 1-phosphate(2-)  (intracellular)
   Genes: mtnA [Igni_0519] or MetaCyc_GHYN_534_MONOMER

4. S-methyl-5'-thioadenosine:phosphate S-methyl-5-thio-alpha-D-ribosyl-transferase, EC 2.4.2.28
   adenine + S-methyl-5-thio-alpha-D-ribose 1-phosphate(2-) ⇌ 5'-S-methyl-5'-thioadenosine + phosphate  (intracellular)
   Genes: IGNI_RS01815 [Igni_0351] or IGNI_RS05675 [Igni_1103] or MetaCyc_GHYN_1134_MONOMER

5. S-adenosylmethioninamine:putrescine 3-aminopropyltransferase, EC 2.5.1.16
   H(+) + spermidine(3+) + 5'-S-methyl-5'-thioadenosine ⇌ putrescine + S-adenosylmethioninaminium  (intracellular)
   Genes: speE [Igni_0633]

6. S-adenosyl-L-methionine carboxy-lyase [(5-deoxy-5-adenosyl)(3-aminopropyl)methylsulfonium-forming], EC 4.1.1.50
   H(+) + S-adenosyl-L-methionine ⇌ CO(2) + S-adenosylmethioninaminium  (intracellular)
   Genes: speD [Igni_0611] or speD [Igni_0686] or MetaCyc_GHYN_708_MONOMER

7. S-adenosylmethioninamine:spermidine 3-aminopropyltransferase, EC 2.5.1.16, 2.5.1.22
   H(+) + 5'-S-methyl-5'-thioadenosine + spermine(4+) ⇌ spermidine(3+) + S-adenosylmethioninaminium  (intracellular)
   Genes: speE [Igni_0633] or MetaCyc_GHYN_655_MONOMER

8. L-cysteate:2-oxoglutarate aminotransferase, EC 2.6.1.1
   2-oxoglutarate + L-cysteate(1-) ⇌ 3-sulfonatopyruvate(2-) + L-glutamate  (intracellular)
   Genes: IGNI_RS02100 [Igni_0406] or MetaCyc_GHYN_972_MONOMER

9. 3-sulfino-L-alanine:2-oxoglutarate aminotransferase, EC 2.6.1.-, 2.6.1.1
   2-oxoglutarate + 3-sulfino-L-alanine ⇌ 3-sulfinyl-pyruvate + L-glutamate  (intracellular)
   Genes: IGNI_RS02100 [Igni_0406]

10. L-Cysteine:2-oxoglutarate aminotransferase, EC 2.6.1.1, 2.6.1.3
   2-oxoglutarate + L-cysteine zwitterion ⇌ 3-mercaptopyruvate + L-glutamate  (intracellular)
   Genes: IGNI_RS02100 [Igni_0406]

11. L-cysteine:2-oxoglutarate aminotransferase, EC 2.6.1.1
   2-oxoglutarate + L-cysteine zwitterion ⇌ 3-mercaptopyruvate + glutamate(1-)  (intracellular)
   Genes: IGNI_RS02100 [Igni_0406]

12. 5-Methyltetrahydropteroyltri-L-glutamate:L-homocysteine S-methyltransferase, EC 2.1.1.14
   homocysteine zwitterion + 5-methyltetrahydropteroyltri-L-glutamate(4-) ⇌ tetrahydropteroyltri-L-glutamate(4-) + L-methionine zwitterion  (intracellular)
   Genes: IGNI_RS03860 [Igni_0747] or IGNI_RS03865 [Igni_0748] or MetaCyc_GHYN_769_MONOMER

13. ATP:L-methionine S-adenosyltransferase, EC 2.5.1.6
   H2O + ATP + L-methionine zwitterion ⇌ diphosphate(3-) + S-adenosyl-L-methionine + phosphate  (intracellular)
   Genes: IGNI_RS00820 [Igni_0158] or MetaCyc_GHYN_164_MONOMER

14. S-Adenosyl-L-methionine:DNA (cytosine-5-)-methyltransferase, EC 2.1.1.37
   H(+) + a DNA 5-methylcytosine + S-adenosyl-L-homocysteine ⇌ DNA-Cytosines + S-adenosyl-L-methionine  (intracellular)
   Genes: IGNI_RS05790 [Igni_1125] or MetaCyc_GHYN_1157_MONOMER

15. S-Adenosyl-L-methionine:L-homocysteine S-methyltransferase, EC 2.1.1.-, 2.1.1.10
   H(+) + S-adenosyl-L-homocysteine + L-methionine zwitterion ⇌ homocysteine zwitterion + S-adenosyl-L-methionine  (intracellular)
   Genes: IGNI_RS03860 [Igni_0747] or IGNI_RS03865 [Igni_0748]

16. S-Adenosyl-L-homocysteine hydrolase, EC 3.3.1.1
   S-adenosyl-L-homocysteine + H2O ⇌ homocysteine zwitterion + adenosine  (intracellular)
   Genes: ahcY [Igni_0040] or MetaCyc_GHYN_43_MONOMER

17. O4-succinyl-L-homoserine:hydrogen sulfide S-(3-amino-3-carboxypropyl)transferase, EC 2.5.1.-, 2.5.1.48, 4.2.99.9
   O-succinyl-L-homoserinate(1-) + hydrogen sulfide ⇌ homocysteine zwitterion + succinate(2-)  (intracellular)
   Genes: IGNI_RS05670 [Igni_1102]

18. O-acetyl-L-homoserine acetate-lyase (L-homocysteine forming), EC 2.5.1.49
   H(+) + thioredoxin + trioxidosulfanidosulfate(1-) + O-acetyl-L-homoserine zwitterion ⇌ homocysteine zwitterion + thioredoxin disulfide + acetate + HSO(3)(-)  (intracellular)
   Genes: IGNI_RS05670 [Igni_1102]

19. O3-acetyl-L-serine:hydrogen-sulfide 2-amino-2-carboxyethyltransferase, EC 2.5.1.47, 2.5.1.49, 2.5.1.65, 4.2.99.8
   acetate + L-cysteine zwitterion ⇌ O-acetyl-L-serine zwitterion + hydrogen sulfide  (intracellular)
   Genes: IGNI_RS03015 [Igni_0580]

20. O-acetyl-L-homoserine:hydrogen sulfide S-(3-amino-3-carboxypropyl)transferase, EC 2.5.1.49, 4.2.99.10, 4.2.99.8
   O-acetyl-L-homoserine zwitterion + hydrogen sulfide ⇌ homocysteine zwitterion + acetate  (intracellular)
   Genes: IGNI_RS05670 [Igni_1102] or MetaCyc_GHYN_769_MONOMER

21. O-Acetyl-L-homoserine succinate-lyase (adding cysteine), EC 2.5.1.48, 2.5.1.49, 4.2.99.9
   H(+) + acetate + L-cystathionine dizwitterion ⇌ L-cysteine zwitterion + O-acetyl-L-homoserine zwitterion  (intracellular)
   Genes: IGNI_RS05670 [Igni_1102]

22. O-Succinyl-L-homoserine succinate-lyase (adding cysteine), EC 2.5.1.48, 4.2.99.9
   H(+) + succinate(2-) + L-cystathionine dizwitterion ⇌ L-cysteine zwitterion + O-succinyl-L-homoserinate(1-)  (intracellular)
   Genes: IGNI_RS05670 [Igni_1102] or MetaCyc_GHYN_1133_MONOMER

23. O-Succinyl-L-homoserine succinate-lyase (deaminating; 2-oxobutanoate-forming), EC 2.5.1.48, 4.2.99.9
   H(+) + H2O + O-succinyl-L-homoserinate(1-) ⇌ 2 H(+) + NH4(+) + 2-oxobutanoate + succinate(2-)  (intracellular)
   Genes: IGNI_RS05670 [Igni_1102] or MetaCyc_GHYN_1133_MONOMER

24. 5-Methyltetrahydrofolate:L-homocysteine S-methyltransferase, EC 2.1.1.13, 2.1.1.14
   L-methionine zwitterion + (6S)-5,6,7,8-tetrahydrofolate ⇌ homocysteine zwitterion + 5-methyltetrahydrofolate(2-)  (intracellular)
   Genes: IGNI_RS03860 [Igni_0747] or IGNI_RS03865 [Igni_0748] or MetaCyc_GHYN_769_MONOMER

25. Trimethylaminoacetate:L-homosysteine S-methyltransferase, EC 2.1.1.5
   homocysteine zwitterion + betaine ⇌ N,N-dimethylglycine zwitterion + L-methionine zwitterion  (intracellular)
   Genes: IGNI_RS03860 [Igni_0747] or IGNI_RS03865 [Igni_0748]

26. S-(5-deoxy-D-ribos-5-yl)-L-homocysteine homocysteine-lyase [(4S)-4,5-dihydroxypentan-2,3-dione-forming], EC 4.4.1.21
   homocysteine zwitterion + (S)-4,5-dihydroxypentane-2,3-dione ⇌ S-(5-deoxy-D-ribos-5-yl)-L-homocysteine zwitterion  (intracellular)

27. S-Adenosyl-L-homocysteine homocysteinylribohydrolase, EC 3.2.2.9
   adenine + S-(5-deoxy-D-ribos-5-yl)-L-homocysteine zwitterion ⇌ S-adenosyl-L-homocysteine + H2O  (intracellular)

Genes: IGNI_RS01040, MetaCyc_GHYN_584_MONOMER, MetaCyc_GHYN_209_MONOMER, asd, MetaCyc_GHYN_774_MONOMER, mtnA, MetaCyc_GHYN_534_MONOMER, IGNI_RS01815, IGNI_RS05675, MetaCyc_GHYN_1134_MONOMER, speE, speD, MetaCyc_GHYN_708_MONOMER, IGNI_RS03860, IGNI_RS03865, MetaCyc_GHYN_769_MONOMER, IGNI_RS00820, MetaCyc_GHYN_164_MONOMER, ahcY, MetaCyc_GHYN_43_MONOMER, IGNI_RS05790, MetaCyc_GHYN_1157_MONOMER, IGNI_RS05670, IGNI_RS03015, IGNI_RS02100, MetaCyc_GHYN_972_MONOMER, MetaCyc_GHYN_1133_MONOMER, MetaCyc_GHYN_655_MONOMER

Subsystem: Cysteine and methionine metabolism